One subsystem of Lactobacillus casei strain HZ-1 (Tjmoutinho/Lactobacillus), a genome-scale metabolic model of Lacticaseibacillus casei: 11 reactions and 10 genes.
The model file names no subsystems; reactions are grouped by the subsystem or pathway that their identifiers have in BiGG, VMH, KEGG or MetaCyc, so a group may be only a fragment of its pathway.

1. ATP:L-glutamate 5-phosphotransferase, EC 2.7.2.11
   ATP + L-Glutamate <-> ADP + L-Glutamyl 5-phosphate  (cytosol)
   Genes: 1582__SBML_DOTYSBML_DOT__peg_._2710

2. L-glutamate-5-semialdehyde:NADP+ 5-oxidoreductase (phosphorylating), EC 1.2.1.41
   NADPH + H+ + L-Glutamyl 5-phosphate -> NADP + Phosphate + L-Glutamate5-semialdehyde  (cytosol)
   Genes: 1582__SBML_DOTYSBML_DOT__peg_._2711

3. L-glutamate 5-semialdehyde dehydratase (spontaneous)
   L-Glutamate5-semialdehyde -> H2O + H+ + 1-Pyrroline-5-carboxylate  (cytosol)

4. L-Proline:NADP+ 5-oxidoreductase, EC 1.5.1.2
   NADP + L-Proline <-> NADPH + 2 H+ + 1-Pyrroline-5-carboxylate  (cytosol)
   Genes: 1582__SBML_DOTYSBML_DOT__peg_._1316

5. L-Proline:NAD+ 5-oxidoreductase, EC 1.5.1.2
   NAD + L-Proline <-> NADH + 2 H+ + 1-Pyrroline-5-carboxylate  (cytosol)
   Genes: 1582__SBML_DOTYSBML_DOT__peg_._1316

6. gamma-glutamyl-gamma aminobutyric acid dehydrogenase, EC 1.2.1.-
   H2O + NADP + gamma-glutamyl-gamma-butyraldehyde -> NADPH + 2 H+ + gamma-Glutamyl-GABA  (cytosol)
   Genes: 1582__SBML_DOTYSBML_DOT__peg_._1480

7. 4-aminobutanal:NAD+ 1-oxidoreductase, EC 1.2.1.-, 1.2.1.19, 1.2.1.3
   H2O + NAD + 4-Aminobutanal -> NADH + 2 H+ + GABA  (cytosol)
   Genes: 1582__SBML_DOTYSBML_DOT__peg_._1480 or 1582__SBML_DOTYSBML_DOT__peg_._492

8. L-Arginine:4-aminobutanoate amidinotransferase, EC 2.1.4.1
   L-Arginine + GABA <-> Ornithine + 4-Guanidinobutanoate  (cytosol)
   Genes: 1582__SBML_DOTYSBML_DOT__peg_._2422 or 1582__SBML_DOTYSBML_DOT__peg_._2981

9. L-ornithine carboxy-lyase (putrescine-forming), EC 4.1.1.17
   Ornithine + H+ -> CO2 + Putrescine  (cytosol)
   Genes: 1582__SBML_DOTYSBML_DOT__peg_._1604 or 1582__SBML_DOTYSBML_DOT__peg_._1477

10. L-ornithine ammonia-lyase (cyclizing; L-proline-forming), EC 4.3.1.12
   Ornithine <-> NH3 + L-Proline  (cytosol)
   Genes: 1582__SBML_DOTYSBML_DOT__peg_._2276

11. rxn05126, EC 1.2.1.-
   H2O + NAD + gamma-glutamyl-gamma-butyraldehyde -> NADH + 2 H+ + gamma-Glutamyl-GABA  (cytosol)
   Genes: 1582__SBML_DOTYSBML_DOT__peg_._1480

Subsystem: Arginine and proline metabolism